One subsystem of GCA_010120595.1 (dienerlab/2026_strain_course), a genome-scale metabolic model of an organism or community that the file does not name: 20 reactions.

1. Succinyl-CoA:acetyl-CoA C-acyltransferase, EC 2.3.1.16, 2.3.1.9
   CoA + 3-Oxoadipyl-CoA => Acetyl-CoA + Succinyl-CoA  (cytosol)

2. Acetyl-CoA:acetyl-CoA C-acetyltransferase, EC 2.3.1.16, 2.3.1.9
   2 Acetyl-CoA <=> CoA + Acetoacetyl-CoA  (cytosol)

3. acetyl-CoA:propanoyl-CoA 2-C-acetyltransferase, EC 2.3.1.16, 2.3.1.9
   Acetyl-CoA + Propionyl-CoA <=> CoA + 2-Methylacetoacetyl-CoA  (cytosol)

4. butanoyl-CoA:acetyl-CoA C-butanoyltransferase, EC 2.3.1.16, 2.3.1.9
   Acetyl-CoA + Butyryl-CoA <=> CoA + 3-Oxohexanoyl-CoA  (cytosol)

5. Octanoyl-CoA:acetyl-CoA C-acyltransferase, EC 2.3.1.16, 2.3.1.9
   Acetyl-CoA + Octanoyl-CoA <=> CoA + 3-Oxodecanoyl-CoA  (cytosol)

6. myristoyl-CoA:acetylCoA C-myristoyltransferase, EC 2.3.1.16, 2.3.1.9
   Acetyl-CoA + Myristoyl-CoA <=> CoA + 3-Oxopalmitoyl-CoA  (cytosol)

7. Decanoyl-CoA:acetyl-CoA C-acyltransferase, EC 2.3.1.16, 2.3.1.9
   Acetyl-CoA + Decanoyl-CoA <=> CoA + 3-Oxododecanoyl-CoA  (cytosol)

8. Hexanoyl-CoA:acetyl-CoA C-acyltransferase, EC 2.3.1.16, 2.3.1.9
   Acetyl-CoA + Hexanoyl-CoA <=> CoA + 3-Oxooctanoyl-CoA  (cytosol)

9. rxn03796, EC 2.3.1.16, 2.3.1.9
   CoA + Benzoyl acetyl-CoA <=> H+ + Acetyl-CoA + Benzoyl-CoA  (cytosol)

10. Acyl-CoA:acetyl-CoA C-acyltransferase, EC 2.3.1.16, 2.3.1.9
   Acetyl-CoA + Acyl-CoA <=> CoA + 3-Oxoacyl-CoA  (cytosol)

11. Lauroyl-CoA:acetyl-CoA C-acyltransferase, EC 2.3.1.16, 2.3.1.9
   Acetyl-CoA + Lauroyl-CoA <=> CoA + 3-Oxotetradecanoyl-CoA  (cytosol)

12. rxn07681, EC 2.3.1.16, 2.3.1.9
   Acetyl-CoA + OPC6-CoA <=> CoA + 3-Oxo-OPC8-CoA  (cytosol)

13. rxn07685, EC 2.3.1.16, 2.3.1.9
   Acetyl-CoA + OPC4-CoA <=> CoA + 3-Oxo-OPC6-CoA  (cytosol)

14. rxn07689, EC 2.3.1.16, 2.3.1.9
   Acetyl-CoA + (+)-7-Isojasmonic acid CoA <=> CoA + 3-Oxo-OPC4-CoA  (cytosol)

15. rxn07727, EC 2.3.1.16, 2.3.1.9
   Acetyl-CoA + (4Z,7Z,10Z,13Z,16Z,19Z)-Docosahexaenoyl-CoA <=> CoA + (6Z,9Z,12Z,15Z,18Z,21Z)-3-Oxotetracosahexa-6,9,12,15,18,21-enoyl-CoA  (cytosol)

16. rxn07743, EC 2.3.1.16, 2.3.1.9
   Acetyl-CoA + (4Z,7Z,10Z,13Z,16Z)-Docosapentaenoyl-CoA <=> CoA + (6Z,9Z,12Z,15Z,18Z)-3-Oxotetracosapenta-6,9,12,15,18-enoyl-CoA  (cytosol)

17. 7-methyl-3-oxo-6-octenoyl-CoA:acetyl-CoA C-acyltransferase, EC 2.3.1.16, 2.3.1.9
   CoA + 7-Methyl-3-oxo-6-octenoyl-CoA <=> Acetyl-CoA + 5-Methylhex-4-enoyl-CoA  (cytosol)

18. 3-methylcrotonyl-CoA:acetyl-CoA C-acyltransferase, EC 2.3.1.16, 2.3.1.9
   CoA + 5-Methyl-3-oxo-4-hexenoyl-CoA <=> H+ + Acetyl-CoA + Dimethylacryloyl-CoA  (cytosol)

19. acetyl-CoA C-acyltransferase, putative / 3-ketoacyl-CoA thiolase, putative, EC 2.3.1.16, 2.3.1.9
   CoA + 3alpha,7alpha-Dihydroxy-5beta-24-oxocholestanoyl-CoA => Propionyl-CoA + Chenodeoxyglycocholoyl-CoA  (cytosol)

20. 3-ketoacyl-CoA thiolase, EC 2.3.1.16, 2.3.1.9
   CoA + 3-Oxostearoyl-CoA => H+ + Acetyl-CoA + Palmitoyl-CoA  (cytosol)

Subsystem: pyruvate fermentation to butanol II (engineered)